Pyrimidine synthesis in Enterococcus faecium E4389
Subsystem of AGORA2 Enterococcus faecium E4389, a genome-scale metabolic model of Enterococcus faecium E4389, version 2.01. It holds 22 reactions and 16 genes.

reaction | equation | compartment | EC | gene rule | PMID
CBPS: Carbamoyl-Phosphate Synthase (Glutamine-Hydrolysing) | 2 ATP + L-glutamine + Water + Bicarbonate → 2 ADP + Carbamoyl phosphate + L-glutamate + 2 proton + hydrogenphosphate | cytosol | 6.3.5.5 | 1138934.3.352_4.peg or 1138934.3.353_1.peg | -
ASPCT: aspartate carbamoyltransferase | L-aspartate + Carbamoyl phosphate → N-Carbamoyl-L-aspartate + proton + hydrogenphosphate | cytosol | 2.1.3.2 | 1138934.3.350_5.peg | -
DHORTS: Dihydroorotase | (S)-dihydroorotate + Water ⇌ N-Carbamoyl-L-aspartate + proton | cytosol | 3.5.2.3 | 1138934.3.351_6.peg | -
CTPS2: CTP Synthase (Glutamine) | ATP + L-glutamine + Water + UTP → ADP + CTP + L-glutamate + 2 proton + hydrogenphosphate | cytosol | 6.3.4.2 | 1138934.3.1060_19.peg | -
DHORDfum: Fumarate dependent DHORD | (S)-dihydroorotate + Fumarate → Orotate + Succinate | cytosol | 1.3.98.1 | 1138934.3.474_9.peg | -
OROTPT: Orotidine-5-phosphate pyrophosphate phosphoribosyltransferase | Orotate + 5-Phospho-alpha-D-ribose 1-diphosphate → Orotidine 5-phosphate + Diphosphate | cytosol | 2.4.2.10 | 1138934.3.357_13.peg | -
OMPDC: Orotidine-5-Phosphate Decarboxylase | proton + Orotidine 5-phosphate → Carbon dioxide + UMP | cytosol | 4.1.1.23 | 1138934.3.356_14.peg | -
URIK1: Uridine Kinase (ATP:Uridine) | ATP + Uridine → ADP + proton + UMP | cytosol | 2.7.1.213, 2.7.1.48 | OM9_RS11420 | -
URIK10: cytidine kinase (dCTP:Cytidine) | Cytidine + dCTP → CMP + dCDP + proton | cytosol | 2.7.1.48 | OM9_RS11420 | -
URIK11: cytidine kinase (dUTP:Cytidine) | Cytidine + dUTP → CMP + dUDP + proton | cytosol | 2.7.1.48 | OM9_RS11420 | -
URIK12: cytidine kinase (dATP:Cytidine) | Cytidine + dATP → CMP + dADP + proton | cytosol | 2.7.1.48 | OM9_RS11420 | -
URIK13: cytidine kinase (dGTP:Cytidine) | Cytidine + dGTP → CMP + dGDP + proton | cytosol | 2.7.1.48 | OM9_RS11420 | -
URIK14: cytidine kinase (dTTP:Cytidine) | Cytidine + dTTP → CMP + dTDP + proton | cytosol | 2.7.1.48 | OM9_RS11420 | -
URIK2: uridine kinase (GTP:Uridine) | GTP + Uridine → GDP + proton + UMP | cytosol | 2.7.1.48 | OM9_RS11420 | -
URIK3: uridine kinase (ITP:Uridine) | ITP(3-) + Uridine → proton + IDP(3-) + UMP | cytosol | 2.7.1.48 | OM9_RS11420 | -
URIK4: uridine kinase (UTP:Uridine) | Uridine + UTP → proton + UDP + UMP | cytosol | 2.7.1.48 | OM9_RS11420 | -
URIK5: uridine kinase (dCTP:Uridine) | dCTP + Uridine → dCDP + proton + UMP | cytosol | 2.7.1.48 | OM9_RS11420 | -
URIK6: uridine kinase (dUTP:Uridine) | dUTP + Uridine → dUDP + proton + UMP | cytosol | 2.7.1.48 | OM9_RS11420 | -
URIK7: uridine kinase (dATP:Uridine) | dATP + Uridine → dADP + proton + UMP | cytosol | 2.7.1.48 | OM9_RS11420 | -
URIK8: uridine kinase (dGTP:Uridine) | dGTP + Uridine → dGDP + proton + UMP | cytosol | 2.7.1.48 | OM9_RS11420 | -
URIK9: uridine kinase (dTTP:Uridine) | dTTP + Uridine → dTDP + proton + UMP | cytosol | 2.7.1.48 | OM9_RS11420 | -
YUMPS: yUMP synthetase | alpha-D-Ribose 5-phosphate + uracil ⇌ Water + Pseudouridine 5-phosphate | cytosol | 4.2.1.70 | (OM9_RS06810 and (OM9_RS15820 or OM9_RS11805)) or (OM9_RS05115 and OM9_RS03895 and unknown gene and (OM9_RS11430 or OM9_RS16700) and unknown genes | -

Genes: 1138934.3.350_5.peg, 1138934.3.352_4.peg, 1138934.3.353_1.peg, 1138934.3.1060_19.peg, 1138934.3.474_9.peg, 1138934.3.351_6.peg, 1138934.3.356_14.peg, 1138934.3.357_13.peg, OM9_RS11420, OM9_RS06810, OM9_RS15820, OM9_RS11805, OM9_RS05115, OM9_RS03895, OM9_RS11430, OM9_RS16700